L-lyxose degradation in an organism or community that the file does not name
Subsystem of 2775506928_genes (wtscott31/megasphaera-mjr8396c-gem), a genome-scale metabolic model of an organism or community that the file does not name. It holds 4 reactions and 3 genes.

reaction | equation | compartment | EC | gene rule | PMID
ATP:L-xylulose 5-phosphotransferase | ATP + L-Lyxulose -> H+ + ADP + L-Xylulose 5-phosphate | cytosol | 2.7.1.53 | 2776381861 | -
L-ribulose-5-phosphate 3-epimerase | L-ribulose-5-phosphate <-> L-Xylulose 5-phosphate | cytosol | 5.1.3.22 | 2776381858 | -
L-ribulose-5-phosphate 4-epimerase | L-ribulose-5-phosphate <-> D-Xylulose5-phosphate | cytosol | 5.1.3.4 | 2776381859 | -
ATP:3-dehydro-L-gulonate 6-phosphotransferase | ATP + 3-Dehydro-L-gulonate -> H+ + ADP + 3-keto-L-gulonate-6-phosphate | cytosol | 2.7.1.53 | 2776381861 | -

Genes: 2776381861, 2776381858, 2776381859